SRR9222392.asm1 (Gibbons-Lab/2021_microbiome_course_data): Oxidative Phosphorylation
Organism: an organism or community that the file does not name
20 reactions and 23 genes.
The model file names no subsystems; reactions are grouped by the subsystem or pathway that their identifiers have in BiGG, VMH, KEGG or MetaCyc, so a group may be only a fragment of its pathway.

reaction | equation | compartment | EC | gene rule | PMID
ATP synthase (four protons for one ATP) (periplasm) | ADP [cytosol] + 4 H+ [periplasm] + Phosphate [cytosol] <=> ATP [cytosol] + H2O [cytosol] + 3 H+ [cytosol] | several | 3.6.3.14 | (k79_816_53 and k79_816_54) or (k79_816_53 and k79_816_54 and k79_816_55) | -
Calcium transport via ABC system | ATP [cytosol] + Calcium [extracellular space] + H2O [cytosol] => ADP [cytosol] + Calcium [cytosol] + H+ [cytosol] + Phosphate [cytosol] | several | 3.6.3.8 | k79_298_24 or k79_868_9 | -
NADH dehydrogenase (ubiquinone-8 & 3 protons) (periplasm) | 4 H+ [cytosol] + NADH [cytosol] + Ubiquinone-8 [cytosol] => 3 H+ [periplasm] + NAD+ [cytosol] + Ubiquinol-8 [cytosol] | several | 1.6.5.3 | k79_206_10 | -
NADH dehydrogenase (ubiquinone-8 ) | H+ + NADH + Ubiquinone-8 => NAD+ + Ubiquinol-8 | cytosol | - | k79_206_10 or k79_611_109 or k79_719_76 or (k79_206_10 and k79_645_25) | -
NAD transhydrogenase | NAD+ + NADPH => NADH + NADP+ | cytosol | 1.6.1.1, 1.6.1.2, 1.6.1.3 | k79_271_1 or k79_645_25 | -
Polyphosphate kinase | ATP + Phosphate => ADP + Diphosphate | cytosol | - | k79_868_87 | -
Polyphosphate kinase | ATP + Diphosphate => ADP + Inorganic triphosphate | cytosol | - | k79_868_87 | -
Quinol monooxygenase (Ubiquinol-8) | 2 O2 + Ubiquinol-8 => 2 H+ + 2 Superoxide anion + Ubiquinone-8 | cytosol | - | - | -
NAD(P) transhydrogenase (periplasm) | 2 H+ [periplasm] + NADH [cytosol] + NADP+ [cytosol] => 2 H+ [cytosol] + NAD+ [cytosol] + NADPH [cytosol] | several | 1.6.1.1 | k79_271_1 | -
Thioredoxin reductase (NADPH) | H+ + NADPH + Oxidized thioredoxin => NADP+ + Reduced thioredoxin | cytosol | 1.6.4.5, 1.8.1.9 | k79_152_16 or k79_462_22 or k79_611_102 or k79_755_9 or k79_80_19 or (k79_152_16 and k79_611_102) or (k79_152_16 and k79_755_9) or (k79_271_1 and k79_611_102) or (k79_152_16 and k79_343_14 and k79_611_102) | -
Cytochrome oxidase bd (menaquinol-8: 2 protons) (periplasm) | 2 H+ [cytosol] + Menaquinol 8 [cytosol] + 0.5 O2 [cytosol] => H2O [cytosol] + 2 H+ [periplasm] + Menaquinone 8 [cytosol] | several | - | k79_645_13 and k79_645_14 | -
NADH dehydrogenase (menaquinone-8 & 0 protons) | H+ + Menaquinone 8 + NADH => Menaquinol 8 + NAD+ | cytosol | - | k79_206_10 or k79_611_109 or (k79_206_10 and k79_206_11) or (k79_206_10 and k79_645_25) | -
Nitrate reductase (Menaquinol-8) | 2 H+ [cytosol] + Menaquinol 8 [cytosol] + Nitrate [cytosol] => H2O [cytosol] + 2 H+ [extracellular space] + Menaquinone 8 [cytosol] + Nitrite [cytosol] | several | - | k79_645_23 | -
NADH dehydrogenase (menaquinone-8 & 3 protons) (periplasm) | 4 H+ [cytosol] + Menaquinone 8 [cytosol] + NADH [cytosol] => 3 H+ [periplasm] + Menaquinol 8 [cytosol] + NAD+ [cytosol] | several | 1.6.5.3 | k79_206_10 | -
NADPH Quinone Reductase (Menaquinone-8) | H+ + Menaquinone 8 + NADPH => Menaquinol 8 + NADP+ | cytosol | - | k79_206_11 | -
Nitrite Reductase (NADH) | 5 H+ + 3 NADH + Nitrite => 2 H2O + 3 NAD+ + Ammonium | cytosol | 1.7.1.15, 1.7.1.4 | k79_403_76 or k79_868_67 | -
NADH dehydrogenase (demethylmenaquinone-8 & 3 protons) (periplasm) | 2-Demethylmenaquinone 8 [cytosol] + 4 H+ [cytosol] + NADH [cytosol] => 2-Demethylmenaquinol 8 [cytosol] + 3 H+ [periplasm] + NAD+ [cytosol] | several | 1.6.5.3 | k79_206_10 | -
Tetrathionate Dehydrogenase Demethylmenaquinol 8 periplasm | 2-Demethylmenaquinol 8 [cytosol] + Tetrathionate [periplasm] => 2-Demethylmenaquinone 8 [cytosol] + 2 H+ [periplasm] + 2 Thiosulfate [periplasm] | several | - | - | -
NADH dehydrogenase (demethylmenaquinone-8 & 0 protons) | 2-Demethylmenaquinone 8 + H+ + NADH => 2-Demethylmenaquinol 8 + NAD+ | cytosol | - | k79_206_10 or k79_611_109 or (k79_206_10 and k79_206_11) or (k79_206_10 and k79_645_25) | -
Thiosulfate Dehydrogenase Demethylmenaquinol 8  periplasm | 2-Demethylmenaquinol 8 [cytosol] + 2 H+ [periplasm] + Thiosulfate [periplasm] => 2-Demethylmenaquinone 8 [cytosol] + Hydrogen sulfide [periplasm] + 2 H+ [cytosol] + Sulfite [periplasm] | several | - | - | -